KBase model GCF_001483865.1: Nitrogen metabolism
Organism: Roseateles depolymerans
7 reactions and 7 genes.
The model file names no subsystems; reactions are grouped by the subsystem or pathway that their identifiers have in BiGG, VMH, KEGG or MetaCyc, so a group may be only a fragment of its pathway.

- 3 NADH + 5 H+ + Nitrite => 2 H2O + 3 NAD + NH3 in the cytosol. ammonium-hydroxide:NADP+ oxidoreductase (EC 1.6.6.-, 1.7.1.15, 1.7.1.4), encoded by RD2015_RS21970 and RD2015_RS21960 and RD2015_RS21965.
- H+ + H2CO3 <=> H2O + CO2 in the cytosol. carbonate hydro-lyase (carbon-dioxide-forming) (EC 4.2.1.1), encoded by RD2015_RS05990 and RD2015_RS04095. KEGG R00132.
- NADH + 2 O2 + 2 NO <=> NAD + H+ + 2 Nitrate in the cytosol. nitric oxide, NAD(P)H2:oxygen oxidoreductase (EC 1.14.12.17), encoded by RD2015_RS15015. KEGG R05724.
- NADPH + 2 O2 + 2 NO <=> NADP + H+ + 2 Nitrate in the cytosol. nitric oxide, NADPH2:oxygen oxidoreductase (EC 1.14.12.17), encoded by RD2015_RS15015. KEGG R05725.
- 3 NADPH + 5 H+ + Nitrite => 2 H2O + 3 NADP + NH3 in the cytosol. Nitrite reductase (NAD(P)H) (EC 1.7.1.4), encoded by RD2015_RS21970 or RD2015_RS21965.
- H+ + H2CO3 + Cyanate <=> CO2 + Carbamate in the cytosol. Cyanate C-N-lyase (EC 4.2.1.104), encoded by RD2015_RS16810. KEGG R03546.
- 2 H+ + Carbamate <=> CO2 + NH3 in the cytosol. carbamate hydro-lyase (EC 3.5.1.110, 4.2.1.104), encoded by RD2015_RS16810. KEGG R07316.